AGORA2 Staphylococcus aureus M0108: Nucleotide salvage pathway
Organism: Staphylococcus aureus M0108
4 reactions and 4 genes.

reaction | equation | compartment | EC | gene rule | PMID
Adenine Phosphoribosyltransferase | Adenine + 5-Phospho-alpha-D-ribose 1-diphosphate -> AMP + Diphosphate | cytosol | 2.4.2.7, 2.4.2.8 | UG3_RS11885 | -
Guanine Phosphoribosyltransferase | Guanine + 5-Phospho-alpha-D-ribose 1-diphosphate -> GMP + Diphosphate | cytosol | 2.4.2.22, 2.4.2.7, 2.4.2.8 | UG3_RS06130 | -
Hypoxanthine Phosphoribosyltransferase (Hypoxanthine) | Hypoxanthine + 5-Phospho-alpha-D-ribose 1-diphosphate -> IMP + Diphosphate | cytosol | 2.4.2.8 | UG3_RS06130 | -
uracil phosphoribosyltransferase | 5-Phospho-alpha-D-ribose 1-diphosphate + uracil -> Diphosphate + UMP | cytosol | 2.4.2.9 | UG3_RS09755 and (UG3_RS09755 or UG3_RS14315) | -